A KEGG organism pathway
Organism: Mannheimia haemolytica 89010807N lktA- (Prokaryotes > Bacteria > other Gammaproteobacteria > Mannheimia)
Derived from the reference map by orthology, which does not show that the pathway is active here.

Reactions:
- Acetaldehyde => Acetyl-CoA. Acetaldehyde + CoA + NAD+ <=> Acetyl-CoA + NADH + H+ (R00228, EC 1.2.1.10). Catalysed by acetaldehyde dehydrogenase / alcohol dehydrogenase: VK67_04250.
- Phenol => 4-Hydroxybenzoate. 4-Hydroxybenzoate <=> Phenol + CO2 (R01238, EC 4.1.1.61). Catalysed by flavin prenyltransferase: VK67_07585.
- epsilon-Caprolactone => 6-Hydroxyhexanoic acid. epsilon-Caprolactone + H2O <=> 6-Hydroxyhexanoic acid (R03751, EC 3.1.1.17). Catalysed by gluconolactonase: VK67_00230.
- 4-Hydroxyphenylacetate => 3,4-Dihydroxyphenylacetate. 4-Hydroxyphenylacetate + Oxygen + NADH + H+ <=> 3,4-Dihydroxyphenylacetate + NAD+ + H2O (R02698, EC 1.14.14.9). Catalysed by flavin reductase (NADH): hpaC (VK67_03320).
- 1-Hydroxymethylnaphthalene => 1-Naphthaldehyde. 1-Hydroxymethylnaphthalene + NAD+ <=> 1-Naphthaldehyde + NADH + H+ (R06917, EC 1.1.1.1). Catalysed by acetaldehyde dehydrogenase / alcohol dehydrogenase: VK67_04250.
- (2-Naphthyl)methanol => 2-Naphthaldehyde. (2-Naphthyl)methanol + NAD+ <=> 2-Naphthaldehyde + NADH + H+ (R06927, EC 1.1.1.1). Catalysed by acetaldehyde dehydrogenase / alcohol dehydrogenase: VK67_04250.

This pathway is Degradation of aromatic compounds - Mannheimia haemolytica 89010807N lktA-.
KEGG pathway mhay01220
Class: Pathway map
